SRR9221948.asm1 (Gibbons-Lab/2021_microbiome_course_data): Lipid Metabolism
Organism: an organism or community that the file does not name
8 reactions and 6 genes.
The model file names no subsystems; reactions are grouped by the subsystem or pathway that their identifiers have in BiGG, VMH, KEGG or MetaCyc, so a group may be only a fragment of its pathway.

reaction | equation | compartment | EC | gene rule | PMID
3-Methyl-2-oxopentanoate:lipoamide oxidoreductase(decarboxylating and acceptor-2-methylpropanoylating) | (S)-3-Methyl-2-oxopentanoate + H+ + Lipoamide => S-(2-Methylbutanoyl)-dihydrolipoamide + CO2 | cytosol | 1.2.4.4 | k141_92_2 | -
S-2-methylbutanoyl-CoA enzyme N6-dihydrolipoyllysine | S-(2-Methylbutanoyl)-dihydrolipoamide + Coenzyme A <=> 2-Methylbutanoyl-CoA + Dihydrolipoamide | cytosol | - | k141_54_132 | -
2-methylpropanoyl-CoA enzyme N6-dihydrolipoyllysine | Dihydrolipoamide + Isobutyryl-CoA <=> S-(2-Methylpropanoyl)-dihydrolipoamide + Coenzyme A + H+ | cytosol | - | k141_54_132 | -
Alkaline phosphatase | Dihydroxyacetone phosphate + H2O => Dihydroxyacetone + Phosphate | cytosol | - | k141_149_3 | -
BKDA2 | 3-Methyl-2-oxobutanoate + Lipoamide => S-(2-Methylpropanoyl)-dihydrolipoamide + CO2 | cytosol | - | k141_92_2 | -
Glycerate kinase | ATP + (R)-Glycerate => 3-Phospho-D-glycerate + ADP + H+ | cytosol | - | k141_52_24 | -
Glycerol kinase (reversible) | ATP + Glycerol => ADP + Glycerol 3-phosphate + H+ | cytosol | - | k141_51_100 | -
NAD diphosphatase, peroxisomal | H2O + Nicotinamide adenine dinucleotide <=> AMP + NMN + 2 H+ | cytosol | - | k141_141_29 | -

Genes: k141_92_2, k141_149_3, k141_54_132, k141_52_24, k141_51_100, k141_141_29